Vitamin B2 metabolism in Staphylococcus aureus M1083
Subsystem of AGORA2 Staphylococcus aureus M1083, a genome-scale metabolic model of Staphylococcus aureus M1083, version 2.01. It holds 14 reactions and 13 genes.

- D-ribulose 5-phosphate(2-) -> 3,4-dihydroxy-2-butanone 4-phosphate + Formate + H+ in the cytosol. 3,4-Dihydroxy-2-butanone-4-phosphate synthase (EC 4.1.99.12), encoded by 1169264.3.1627_6.peg.
- 4-(1-D-Ribitylamino)-5-aminouracil + 3,4-dihydroxy-2-butanone 4-phosphate -> 6,7-Dimethyl-8-(1-D-ribityl)lumazine + 2 H2O + phosphate in the cytosol. riboflavin synthase (EC 2.5.1.9), encoded by 1169264.3.1626_8.peg.
- 2 6,7-Dimethyl-8-(1-D-ribityl)lumazine -> 4-(1-D-Ribitylamino)-5-aminouracil + Riboflavin in the cytosol. riboflavin synthase (EC 2.5.1.9), encoded by 1169264.3.1628_10.peg.
- ATP + Riboflavin -> ADP + FMN + H+ in the cytosol. Riboflavin Kinase (EC 2.7.1.26), encoded by 1169264.3.1127_17_19.peg.
- ATP + FMN + H+ -> FAD + Diphosphate in the cytosol. FMN Adenylyltransferase (EC 2.7.7.2), encoded by 1169264.3.1127_17_19.peg.
- FMN + H+ + NADH -> Reduced FMN + NAD+ in the cytosol. FMN reductase (EC 1.5.1.29), encoded by WW3_RS05410.
- 2,5-Diamino-6-(ribosylamino)-4-(3H)-pyrimidinone 5-phosphate + H2O + H+ -> 5-Amino-6-(5-phosphoribosylamino)uracil + Ammonium in the cytosol. diaminohydroxyphosphoribosylaminopryrimidine deaminase (25drapp) (EC 3.5.4.26), encoded by 1169264.3.1629_2_5.peg.
- 5-Amino-6-(5-phosphoribosylamino)uracil + H+ + NADPH -> 5-Amino-6-(5-phosphoribitylamino)uracil + NADP+ in the cytosol. 5-amino-6-(5-phosphoribosylamino)uracil reductase (EC 1.1.1.193), encoded by 1169264.3.1629_2_5.peg.
- 5-Amino-6-(5-phosphoribitylamino)uracil + H2O -> 4-(1-D-Ribitylamino)-5-aminouracil + phosphate in the cytosol. pyrimidine phosphatase (EC 3.1.3.-), encoded by 1169264.3.795.peg.
- 4 Fe2+ + 4 H+ + O2 -> 4 Fe3+ + 2 H2O in the cytosol. Ferroxidase (EC 1.16.3.1), encoded by WW3_RS14055.
- GTP + 3 H2O -> 2,5-Diamino-6-hydroxy-4-(5-phosphoribosylamino)-pyrimidine + Formate + 2 H+ + Diphosphate in the cytosol. GTP cyclohydrolase II (EC 3.5.4.25), encoded by 1169264.3.1627_6.peg.
- 2,5-Diamino-6-hydroxy-4-(5-phosphoribosylamino)-pyrimidine + H2O + H+ -> 5-Amino-6-(5-phosphoribosylamino)uracil + Ammonium in the cytosol. diaminohydroxyphosphoribosylaminopyrimidine deaminase (EC 3.5.4.26), encoded by WW3_RS12090 and WW3_RS12090.
- ATP + GTP -> AMP + Guanosine 3-diphosphate 5-triphosphate + H+ in the cytosol. GTP diphosphokinase (EC 2.7.6.5), encoded by WW3_RS11415 or (WW3_RS15865 or WW3_RS08180).
- H2O + NMN -> phosphate + N-Ribosylnicotinamide in the cytosol. 5-Nucleotidase (dTMP) (EC 3.1.3.35, 3.1.3.5, 3.1.3.89), encoded by WW3_RS17005.